1535.0 (lanl/friendlyNets): Sulfur metabolism
Organism: [Clostridium] leptum
3 reactions and 3 genes.
The model file names no subsystems; reactions are grouped by the subsystem or pathway that their identifiers have in BiGG, VMH, KEGG or MetaCyc, so a group may be only a fragment of its pathway.

1. adenosine 3',5'-bisphosphate,sulfite:oxidized-thioredoxin oxidoreductase (3'-phosphoadenosine-5'-phosphosulfate -forming) (rxn05239_c0), EC 1.8.4.8
   3-phosphoadenylylsulfate + trdrd → Adenosine 3-5-bisphosphate + H+ + Sulfite + trdox  (cytosol)
   Genes: WP_003532472.1 or WP_003530697.1 or WP_004465637.1

2. Sulfite:oxygen oxidoreductase (rxn00383_c0), EC 1.8.3.1
   H2O + O2 + Sulfite → H2O2 + Sulfate + H+  (cytosol)

3. hydrogen-sulfide:NADP+ oxidoreductase (rxn00623_c0), EC 1.8.1.2, 1.8.2.2
   3 H2O + 3 NADP + H2S → 3 NADPH + 3 H+ + Sulfite  (cytosol)